One subsystem of ccme_p (ZOROLOLO/Chroococcidiopsis_GEM), a genome-scale metabolic model of an organism or community that the file does not name: 5 reactions and 5 genes.

- H2O + CO2 + NH3 + 2 ATP → Phosphate + 3 H+ + 2 ADP + Carbamoylphosphate in the cytosol. Carbon-dioxide:ammonia ligase (ADP-forming,carbamate-phosphorylating) (EC 6.3.4.16), encoded by NZ_CP083761_1_1087. KEGG R00149; MetaNetX MNXR96884.
- Carbamoylphosphate + Ornithine → Phosphate + H+ + Citrulline in the cytosol. Carbamoyl-phosphate:L-ornithine carbamoyltransferase (EC 2.1.3.3), encoded by NZ_CP083761_1_2907. KEGG R01398; MetaNetX MNXR102137.
- ATP + L-Aspartate + Citrulline → PPi + 2 H+ + AMP + L-Argininosuccinate in the cytosol. L-Citrulline:L-aspartate ligase (AMP-forming) (EC 6.3.4.5), encoded by NZ_CP083761_1_4819. MetaNetX MNXR95949.
- L-Argininosuccinate ⇌ Fumarate + L-Arginine in the cytosol. 2-(Nomega-L-arginino)succinate arginine-lyase (fumarate-forming) (EC 4.3.2.1), encoded by NZ_CP083761_1_2014. MetaNetX MNXR95948.
- NH3 + 2 ATP + H2CO3 → Phosphate + 2 H+ + 2 ADP + Carbamoylphosphate in the cytosol. rxn07456 (EC 6.3.5.5), encoded by NZ_CP083761_1_1087 and NZ_CP083761_1_1668. KEGG R07641; MetaNetX MNXR96486.

Subsystem: urea cycle